Terpenoid backbone biosynthesis in Campylobacter jejuni subsp. jejuni 00-2426
Subsystem of 1380767.3 (emmamglass/PATHGENN), a genome-scale metabolic model of Campylobacter jejuni subsp. jejuni 00-2426. It holds 10 reactions and 9 genes.
The model file names no subsystems; reactions are grouped by the subsystem or pathway that their identifiers have in BiGG, VMH, KEGG or MetaCyc, so a group may be only a fragment of its pathway.
Identifiers like cjej:N564_01072 are KEGG genes, often of other species, which seem to stand in for this genome's matching genes.

- 4--cytidine5-diphospho-2-C-methyl-D-erythritol + ATP <-> 2-phospho-4--cytidine5-diphospho-2-C-methyl-D-erythritol + ADP + H+ in the cytosol. Cdp-Me Kinase (EC 2.7.1.148), encoded by cjej:N564_01072.
- 2-C-methyl-D-erythritol2-4-cyclodiphosphate + 2 H+ + 2 Reducedferredoxin <-> 1-Hydroxy-2-methyl-2-butenyl 4-diphosphate + H2O + 2 Oxidizedferredoxin in the cytosol. (E)-4-hydroxy-3-methylbut-2-en-1-yl-diphosphate:oxidized ferredoxin (EC 1.17.7.1), encoded by cjj:CJJ81176_0709.
- NADH + H+ + 1-Hydroxy-2-methyl-2-butenyl 4-diphosphate -> H2O + NAD + DMAPP in the cytosol. (E)-4-hydroxy-3-methylbut-2-en-1-yl diphosphate reductase (EC 1.17.1.2), encoded by cje:Cj0894c or thep:DYI95_005535.
- DMAPP + Isopentenyldiphosphate -> PPi + H+ + Geranyldiphosphate in the cytosol. (2E,6E)-farnesyl diphosphate synthetase (EC 2.5.1.1), encoded by cje:Cj1644.
- Isopentenyldiphosphate + Geranyldiphosphate -> Farnesyldiphosphate + PPi + H+ in the cytosol. (2E,6E)-farnesyl diphosphate synthase (EC 2.5.1.10), encoded by cje:Cj1644.
- 5 Isopentenyldiphosphate + Farnesyldiphosphate -> Farnesylfarnesylgeraniol + 5 PPi + 5 H+ in the cytosol. (2E,6E)-Farnesyl-Diphosphate:Isopentenyl-Diphosphate Farnesyltranstransferase (Adding 5 Isopentenyl Units) (EC 2.5.1.90), encoded by cjp:A911_02635.
- NADPH + H+ + 1-Hydroxy-2-methyl-2-butenyl 4-diphosphate -> H2O + NADP + Isopentenyldiphosphate in the cytosol. (E)-4-hydroxy-3-methylbut-2-en-1-yl diphosphate reductase (EC 1.17.1.2), encoded by cje:Cj0894c or thep:DYI95_005535.
- trans,trans,cis-Geranylgeranyl diphosphate + 7 Isopentenyldiphosphate -> 7 PPi + 7 H+ + Bactoprenyl diphosphate in the cytosol. Di-Trans,Poly-Cis-Decaprenyl-Diphosphate:Isopentenyl-Diphosphate (EC 2.5.1.31), encoded by cjej:N564_00801.
- 2-C-methyl-D-erythritol4-phosphate + NADP <-> NADPH + H+ + 1-deoxy-D-xylulose5-phosphate in the cytosol. 1-Deoxy-D-xylulose-5-phosphate isomeroreductase (EC 1.1.1.267), encoded by cjej:N564_01342.
- CMP + 2-C-methyl-D-erythritol2-4-cyclodiphosphate -> 2-phospho-4--cytidine5-diphospho-2-C-methyl-D-erythritol in the cytosol. 2-C-methyl-D-erythritol 2,4-cyclodiphosphate synthase (EC 4.6.1.12), encoded by cje:Cj1607.